pcSecYeast_NG (edkerk/pcSecYeastSpecies): Reactions with no subsystem (part 49 of 121)
Organism: Saccharomyces cerevisiae S288C
21536 reactions and 874 genes.

10626. r_YPL252C_subunit_degradation
   223 H2O + 223 ATP + YPL252C_subunit => 223 H+ + 223 phosphate + 10 L-glutamate + 6 L-methionine + 10 L-alanine + 4 L-glutamine + 223 ADP + 13 L-aspartate + 12 L-glycine + 8 L-arginine + 8 L-asparagine + 12 L-serine + 6 L-cysteine + 6 L-histidine + 11 L-isoleucine + 8 L-proline + 17 L-threonine + 4 L-tyrosine + 18 L-leucine + 9 L-lysine + 5 L-phenylalanine + 6 L-valine  (cytoplasm)

10627. r_YPL268W_subunit_degradation
   1129 H2O + 1129 ATP + YPL268W_subunit => 1129 H+ + 1129 phosphate + 53 L-glutamate + 20 L-methionine + 32 L-alanine + 39 L-glutamine + 1129 ADP + 45 L-aspartate + 34 L-glycine + 48 L-arginine + 48 L-asparagine + 77 L-serine + 13 L-cysteine + 25 L-histidine + 69 L-isoleucine + 33 L-proline + 50 L-threonine + 9 L-tryptophan + 28 L-tyrosine + 84 L-leucine + 73 L-lysine + 47 L-phenylalanine + 43 L-valine  (cytoplasm)

10628. r_YPL271W_subunit_degradation
   80 H2O + 80 ATP + YPL271W_subunit => 80 H+ + 80 phosphate + 2 L-glutamate + 2 L-methionine + 11 L-alanine + 4 L-glutamine + 80 ADP + L-aspartate + 2 L-glycine + 3 L-arginine + 3 L-asparagine + 7 L-serine + 3 L-isoleucine + 2 L-proline + 7 L-threonine + L-tryptophan + 4 L-tyrosine + 4 L-leucine + 4 L-lysine + L-phenylalanine + 2 L-valine  (cytoplasm)

10629. r_YPR001W_subunit_degradation
   631 H2O + 631 ATP + YPR001W_subunit => 631 H+ + 631 phosphate + 27 L-glutamate + 17 L-methionine + 28 L-alanine + 17 L-glutamine + 631 ADP + 16 L-aspartate + 40 L-glycine + 21 L-arginine + 29 L-asparagine + 41 L-serine + 7 L-cysteine + 13 L-histidine + 32 L-isoleucine + 24 L-proline + 26 L-threonine + 6 L-tryptophan + 12 L-tyrosine + 63 L-leucine + 28 L-lysine + 19 L-phenylalanine + 21 L-valine  (cytoplasm)

10630. r_YPR006C_subunit_degradation
   747 H2O + 747 ATP + YPR006C_subunit => 747 H+ + 747 phosphate + 41 L-glutamate + 18 L-methionine + 40 L-alanine + 19 L-glutamine + 747 ADP + 31 L-aspartate + 32 L-glycine + 26 L-arginine + 24 L-asparagine + 56 L-serine + 6 L-cysteine + 13 L-histidine + 28 L-isoleucine + 21 L-proline + 35 L-threonine + 12 L-tryptophan + 16 L-tyrosine + 50 L-leucine + 46 L-lysine + 29 L-phenylalanine + 33 L-valine  (cytoplasm)

10631. r_YPR011C_subunit_degradation
   423 H2O + 423 ATP + YPR011C_subunit => 423 H+ + 423 phosphate + 14 L-glutamate + 3 L-methionine + 22 L-alanine + 15 L-glutamine + 423 ADP + 7 L-aspartate + 30 L-glycine + 19 L-arginine + 17 L-asparagine + 30 L-serine + 5 L-cysteine + 2 L-histidine + 15 L-isoleucine + 11 L-proline + 18 L-threonine + 6 L-tryptophan + 15 L-tyrosine + 35 L-leucine + 15 L-lysine + 15 L-phenylalanine + 33 L-valine  (cytoplasm)

10632. r_YPR020W_subunit_degradation
   149 H2O + 149 ATP + YPR020W_subunit => 149 H+ + 149 phosphate + 5 L-glutamate + 2 L-methionine + 6 L-alanine + 7 L-glutamine + 149 ADP + 10 L-glycine + 3 L-arginine + 6 L-asparagine + 11 L-serine + L-cysteine + 2 L-histidine + 8 L-isoleucine + 3 L-proline + 3 L-threonine + 10 L-tyrosine + 16 L-leucine + 13 L-lysine + 3 L-phenylalanine + 7 L-valine  (cytoplasm)

10633. r_YPR021C_subunit_degradation
   1172 H2O + 1172 ATP + YPR021C_subunit => 1172 H+ + 1172 phosphate + 45 L-glutamate + 13 L-methionine + 42 L-alanine + 38 L-glutamine + 1172 ADP + 67 L-aspartate + 44 L-glycine + 41 L-arginine + 76 L-asparagine + 68 L-serine + 8 L-cysteine + 18 L-histidine + 64 L-isoleucine + 23 L-proline + 38 L-threonine + 3 L-tryptophan + 42 L-tyrosine + 98 L-leucine + 74 L-lysine + 67 L-phenylalanine + 34 L-valine  (cytoplasm)

10634. r_YPR026W_SP_degradation
   27 H2O + 27 ATP + YPR026W_sp => 27 H+ + 27 phosphate + L-glutamate + L-methionine + 2 L-alanine + 27 ADP + 2 L-arginine + 4 L-asparagine + 4 L-serine + L-isoleucine + L-tryptophan + L-tyrosine + 2 L-leucine + L-lysine + L-phenylalanine  (cytoplasm)

10635. r_YPR047W_subunit_degradation
   609 H2O + 609 ATP + YPR047W_subunit => 609 H+ + 609 phosphate + 34 L-glutamate + 14 L-methionine + 13 L-alanine + 12 L-glutamine + 609 ADP + 32 L-aspartate + 19 L-glycine + 28 L-arginine + 27 L-asparagine + 32 L-serine + 6 L-cysteine + 14 L-histidine + 35 L-isoleucine + 20 L-proline + 28 L-threonine + 10 L-tryptophan + 15 L-tyrosine + 43 L-leucine + 40 L-lysine + 19 L-phenylalanine + 29 L-valine  (cytoplasm)

10636. r_YPR058W_subunit_degradation
   399 H2O + 399 ATP + YPR058W_subunit => 399 H+ + 399 phosphate + 14 L-glutamate + 10 L-methionine + 27 L-alanine + 12 L-glutamine + 399 ADP + 9 L-aspartate + 31 L-glycine + 16 L-arginine + 13 L-asparagine + 16 L-serine + 5 L-cysteine + 7 L-histidine + 14 L-isoleucine + 16 L-proline + 23 L-threonine + 2 L-tryptophan + 7 L-tyrosine + 35 L-leucine + 17 L-lysine + 16 L-phenylalanine + 18 L-valine  (cytoplasm)

10637. r_YPR060C_subunit_degradation
   332 H2O + 332 ATP + YPR060C_subunit => 332 H+ + 332 phosphate + 27 L-glutamate + 4 L-methionine + 11 L-alanine + 5 L-glutamine + 332 ADP + 14 L-aspartate + 8 L-glycine + 15 L-arginine + 13 L-asparagine + 17 L-serine + 2 L-cysteine + 4 L-histidine + 27 L-isoleucine + 16 L-proline + 11 L-threonine + L-tryptophan + 10 L-tyrosine + 20 L-leucine + 23 L-lysine + 14 L-phenylalanine + 15 L-valine  (cytoplasm)

10638. r_YPR062W_subunit_degradation
   205 H2O + 205 ATP + YPR062W_subunit => 205 H+ + 205 phosphate + 13 L-glutamate + 8 L-methionine + 6 L-alanine + 5 L-glutamine + 205 ADP + 10 L-aspartate + 21 L-glycine + 7 L-arginine + 6 L-asparagine + 6 L-serine + 6 L-cysteine + 3 L-histidine + 10 L-isoleucine + 4 L-proline + 9 L-threonine + 2 L-tryptophan + 6 L-tyrosine + 9 L-leucine + 13 L-lysine + 4 L-phenylalanine + 11 L-valine  (cytoplasm)

10639. r_YPR069C_subunit_degradation
   380 H2O + 380 ATP + YPR069C_subunit => 380 H+ + 380 phosphate + 26 L-glutamate + 8 L-methionine + 19 L-alanine + 10 L-glutamine + 380 ADP + 17 L-aspartate + 14 L-glycine + 7 L-arginine + 9 L-asparagine + 17 L-serine + 4 L-cysteine + 10 L-histidine + 20 L-isoleucine + 14 L-proline + 20 L-threonine + 5 L-tryptophan + 12 L-tyrosine + 23 L-leucine + 24 L-lysine + 12 L-phenylalanine + 23 L-valine  (cytoplasm)

10640. r_YPR113W_subunit_degradation
   286 H2O + 286 ATP + YPR113W_subunit => 286 H+ + 286 phosphate + 6 L-glutamate + 9 L-methionine + 19 L-alanine + 7 L-glutamine + 286 ADP + 8 L-aspartate + 11 L-glycine + 7 L-arginine + 11 L-asparagine + 19 L-serine + 5 L-cysteine + 6 L-histidine + 8 L-isoleucine + 5 L-proline + 18 L-threonine + 4 L-tryptophan + 13 L-tyrosine + 25 L-leucine + 12 L-lysine + 13 L-phenylalanine + 15 L-valine  (cytoplasm)

10641. r_YPR121W_SP_degradation
   24 H2O + 24 ATP + YPR121W_sp => 24 H+ + 24 phosphate + L-methionine + L-alanine + 24 ADP + 2 L-glycine + L-arginine + 2 L-cysteine + 2 L-isoleucine + L-proline + 2 L-threonine + 4 L-leucine + 2 L-phenylalanine + L-valine  (cytoplasm)

10642. r_YPR138C_SP_degradation
   27 H2O + 27 ATP + YPR138C_sp => 27 H+ + 27 phosphate + L-glutamate + 2 L-methionine + 2 L-alanine + 27 ADP + 2 L-aspartate + 2 L-glycine + L-arginine + 2 L-serine + L-histidine + 3 L-threonine + L-tryptophan + L-tyrosine + L-leucine + L-phenylalanine + L-valine  (cytoplasm)

10643. r_YPR139C_SP_degradation
   27 H2O + 27 ATP + YPR139C_sp => 27 H+ + 27 phosphate + L-glutamate + L-methionine + L-alanine + 27 ADP + L-aspartate + 2 L-glycine + L-arginine + 3 L-asparagine + L-isoleucine + 2 L-proline + 3 L-threonine + L-tryptophan + L-tyrosine + L-leucine + L-lysine + L-phenylalanine  (cytoplasm)

10644. r_YPR140W_subunit_degradation
   495 H2O + 495 ATP + YPR140W_subunit => 495 H+ + 495 phosphate + 27 L-glutamate + 10 L-methionine + 17 L-alanine + 7 L-glutamine + 495 ADP + 23 L-aspartate + 19 L-glycine + 28 L-arginine + 17 L-asparagine + 31 L-serine + 2 L-cysteine + 6 L-histidine + 18 L-isoleucine + 27 L-proline + 18 L-threonine + 10 L-tryptophan + 12 L-tyrosine + 40 L-leucine + 26 L-lysine + 23 L-phenylalanine + 21 L-valine  (cytoplasm)

10645. r_YPR159W_SP_degradation
   27 H2O + 27 ATP + YPR159W_sp => 27 H+ + 27 phosphate + L-glutamate + L-methionine + 27 ADP + 2 L-aspartate + L-glycine + L-arginine + 3 L-asparagine + 2 L-serine + L-histidine + L-proline + 4 L-threonine + 3 L-leucine + L-phenylalanine  (cytoplasm)

10646. r_YPR191W_subunit_degradation
   478 H2O + 478 ATP + YPR191W_subunit => 478 H+ + 478 phosphate + 21 L-glutamate + 2 L-methionine + 35 L-alanine + 9 L-glutamine + 478 ADP + 25 L-aspartate + 20 L-glycine + 16 L-arginine + 18 L-asparagine + 32 L-serine + L-cysteine + 3 L-histidine + 12 L-isoleucine + 12 L-proline + 19 L-threonine + 15 L-tyrosine + 47 L-leucine + 31 L-lysine + 18 L-phenylalanine + 33 L-valine  (cytoplasm)

10647. sec_SRC_complex_formation
   YDR292C_folding + YKL154W_folding => sec_SRC_complex  (endoplasmic reticulum membrane)

10648. sec_SEC61C_complex_formation
   YER087C_B_folding + YLR378C_folding + YDR086C_folding => sec_SEC61C_complex  (endoplasmic reticulum membrane)

10649. sec_SSH1C_complex_formation
   YDR086C_folding + YER019C_A_folding + YBR283C_folding => sec_SSH1C_complex  (endoplasmic reticulum membrane)

10650. sec_SPC_complex_formation
   YIR022W_folding + YJR010C_A_folding + YML055W_folding + YLR066W_folding => sec_SPC_complex  (endoplasmic reticulum membrane)

10651. sec_Get1_Get2_complex_formation
   2 YGL020C_folding + 2 YER083C_folding => sec_Get1_Get2_complex  (endoplasmic reticulum membrane)

10652. sec_GPIR_complex_formation
   2 YLR088W_folding + 2 YDR331W_folding + 2 YHR188C_folding + 2 YDR434W_folding + 2 YLR459W_folding => sec_GPIR_complex  (endoplasmic reticulum membrane)

10653. sec_Bst1p_complex_formation
   YFL025C_folding => sec_Bst1p_complex  (endoplasmic reticulum membrane)

10654. sec_Per1p_complex_formation
   YCR044C_folding => sec_Per1p_complex  (endoplasmic reticulum membrane)

10655. sec_Gup1p_complex_formation
   YGL084C_folding => sec_Gup1p_complex  (endoplasmic reticulum membrane)

10656. sec_Cwh43p_Gpi7p_Mcd4p_complex_formation
   YKL165C_folding + YJL062W_folding + YCR017C_folding => sec_Cwh43p_Gpi7p_Mcd4p_complex  (endoplasmic reticulum membrane)

10657. sec_Ted1p_complex_formation
   YIL039W_folding => sec_Ted1p_complex  (endoplasmic reticulum membrane)

10658. sec_Pmt2p_Pmt5p_Pmt1p_Pmt6p_Pmt4p_Pmt3p_complex_formation
   YAL023C_folding + YDL095W_folding + YDL093W_folding + YJR143C_folding + YOR321W_folding + YGR199W_folding => sec_Pmt2p_Pmt5p_Pmt1p_Pmt6p_Pmt4p_Pmt3p_complex  (endoplasmic reticulum membrane)

10659. sec_Cwh41p_complex_formation
   YGL027C_folding => sec_Cwh41p_complex  (endoplasmic reticulum membrane)

10660. sec_Mns1p_complex_formation
   YJR131W_folding => sec_Mns1p_complex  (endoplasmic reticulum membrane)

10661. sec_Cue1p_Ubc6p_Ubc7p_Yos9p_Hrd1p_Hrd3p_Der1p_Usa1p_complex_formation
   YMR264W_folding + YMR022W_folding + 2 YDR057W_folding + YLR207W_folding + 2 YOL013C_folding + YER100W_folding + YBR201W_folding + YML029W_folding => sec_Cue1p_Ubc6p_Ubc7p_Yos9p_Hrd1p_Hrd3p_Der1p_Usa1p_complex  (endoplasmic reticulum membrane)

10662. sec_Cue1p_Ubc6p_Ubc7p_Doa10p_complex_formation
   YMR264W_folding + YMR022W_folding + YER100W_folding + YIL030C_folding => sec_Cue1p_Ubc6p_Ubc7p_Doa10p_complex  (endoplasmic reticulum membrane)

10663. sec_Cue1p_Ubc6p_Ubc7p_Hrd1p_Hrd3p_Der1p_complex_formation
   YMR264W_folding + YMR022W_folding + YLR207W_folding + 2 YOL013C_folding + YER100W_folding + YBR201W_folding => sec_Cue1p_Ubc6p_Ubc7p_Hrd1p_Hrd3p_Der1p_complex  (endoplasmic reticulum membrane)

10664. sec_ManI_complex_formation
   MDS1_folding => sec_ManI_complex  (Golgi membrane)

10665. sec_ManII_complex_formation
   MGAT1_folding => sec_ManII_complex  (Golgi membrane)

10666. sec_GnTI_complex_formation
   ManII_folding => sec_GnTI_complex  (Golgi membrane)

10667. sec_GnTII_complex_formation
   B4GALT1_folding => sec_GnTII_complex  (Golgi membrane)

10668. sec_GalT_complex_formation
   Mgat2_folding => sec_GalT_complex  (Golgi membrane)

10669. sec_SiaT_complex_formation
   ST3GAL3_folding => sec_SiaT_complex  (Golgi membrane)

10670. sec_Mnn1p_complex_formation
   YER001W_folding => sec_Mnn1p_complex  (Golgi membrane)

10671. B4GALT1_DSB_PDI_BIP_NEFS_complex Formation of folding complex with Kar2ATP and disulfide bond formation
   9.95 H2O + 9.95 ATP + B4GALT1 => 9.95 H+ + 9.95 phosphate + 9.95 ADP + B4GALT1_Kar2ATPcplx  (endoplasmic reticulum)

10672. B4GALT1_degradation_misfolding_c
   B4GALT1_misfolding => B4GALT1_subunit  (cytoplasm)

10673. r_B4GALT1_subunit_degradation
   517 H2O + 517 ATP + B4GALT1_subunit => 517 H+ + 517 phosphate + 11 L-glutamate + 11 L-methionine + 26 L-alanine + 20 L-glutamine + 517 ADP + 21 L-aspartate + 33 L-glycine + 27 L-arginine + 19 L-asparagine + 31 L-serine + 7 L-cysteine + 9 L-histidine + 17 L-isoleucine + 34 L-proline + 15 L-threonine + 3 L-tryptophan + 17 L-tyrosine + 42 L-leucine + 11 L-lysine + 15 L-phenylalanine + 30 L-valine  (cytoplasm)

10674. B4GALT1 DSB OG M1 M8 GLNG Golgi N linked glycosylation I sec ManI complex
   3 H2O + B4GALT1_DSB_OG_M1_M8 => 3 D-mannose + B4GALT1_DSB_OG_M1_M8_M5  (Golgi)

10675. B4GALT1 DSB OG M1 M8 GLNG Golgi N linked glycosylation II sec ManII complex
   H2O + B4GALT1_DSB_OG_M1_M8_M5 => D-mannose + B4GALT1_DSB_OG_M1_M8_M3  (Golgi)

10676. B4GALT1 DSB OG M1 M8 GLNG Golgi N linked glycosylation III sec GnTI complex
   UDP-N-acetyl-alpha-D-glucosamine + B4GALT1_DSB_OG_M1_M8_M3 => H+ + UDP + B4GALT1_DSB_OG_M1_M8_GNG_M3GNA3  (Golgi)

10677. B4GALT1 DSB OG M1 M8 GLNG Golgi N linked glycosylation II sec GnTII complex
   UDP-N-acetyl-alpha-D-glucosamine + B4GALT1_DSB_OG_M1_M8_GNG_M3GNA3 => H+ + UDP + B4GALT1_DSB_OG_M1_M8_GNG_M3GNA4  (Golgi)

10678. B4GALT1 DSB OG M1 M8 GLNG Golgi N linked glycosylation II sec GalT complex
   2 UDP-D-galactose + B4GALT1_DSB_OG_M1_M8_GNG_M3GNA4 => 2 UDP + B4GALT1_DSB_OG_M1_M8_GNG_M3GNA4G2  (Golgi)

10679. B4GALT1 DSB OG M1 M8 GLNG Golgi N linked glycosylation II sec SiaT complex
   2 CMP-N-acetylneuraminate + B4GALT1_DSB_OG_M1_M8_GNG_M3GNA4G2 => 2 CMP + B4GALT1_DSB_OG_M1_M8_GNG_M3GNA4G2S2  (Golgi)

10680. B4GALT1 DSB OG M1 M8 GNG M3GNA4G2S2 GLOG Golgi O linked manosylation I sec Kre2p ktr1p ktr3p complex
   3 GDP-alpha-D-mannose + B4GALT1_DSB_OG_M1_M8_GNG_M3GNA4G2S2 => 3 GDP + B4GALT1_DSB_OG_M1_M8_GNG_M3GNA4G2S2_GOG_G1  (Golgi)

10681. B4GALT1 DSB OG M1 M8 GNG M3GNA4G2S2 GLOG Golgi O linked manosylation II sec Mnn1p complex
   2 GDP-alpha-D-mannose + B4GALT1_DSB_OG_M1_M8_GNG_M3GNA4G2S2_GOG_G1 => 2 GDP + B4GALT1_DSB_OG_M1_M8_GNG_M3GNA4G2S2_GOG_G2  (Golgi)

10682. B4GALT1_DSB_OG_M1_M8_GNG_M3GNA4G2S2_GOG_G2 Mature
   B4GALT1_DSB_OG_M1_M8_GNG_M3GNA4G2S2_GOG_G2 => B4GALT1_DSB_OG_M1_M8_GNG_M3GNA4G2S2_GOG_G2_mature  (Golgi)

10683. MDS1_degradation_misfolding_c
   MDS1_misfolding => MDS1_subunit  (cytoplasm)

10684. r_MDS1_subunit_degradation
   655 H2O + 655 ATP + MDS1_subunit => 655 H+ + 655 phosphate + 18 L-glutamate + 5 L-methionine + 49 L-alanine + 19 L-glutamine + 655 ADP + 26 L-aspartate + 51 L-glycine + 17 L-arginine + 25 L-asparagine + 59 L-serine + L-cysteine + 10 L-histidine + 20 L-isoleucine + 25 L-proline + 35 L-threonine + 11 L-tryptophan + 25 L-tyrosine + 43 L-leucine + 14 L-lysine + 28 L-phenylalanine + 24 L-valine  (cytoplasm)

10685. MDS1 OG M1 M8 GLNG Golgi N linked glycosylation I sec ManI complex
   6 H2O + MDS1_OG_M1_M8 => 6 D-mannose + MDS1_OG_M1_M8_M5  (Golgi)

10686. MDS1 OG M1 M8 GLNG Golgi N linked glycosylation II sec ManII complex
   2 H2O + MDS1_OG_M1_M8_M5 => 2 D-mannose + MDS1_OG_M1_M8_M3  (Golgi)

10687. MDS1 OG M1 M8 GLNG Golgi N linked glycosylation III sec GnTI complex
   2 UDP-N-acetyl-alpha-D-glucosamine + MDS1_OG_M1_M8_M3 => 2 H+ + 2 UDP + MDS1_OG_M1_M8_GNG_M3GNA3  (Golgi)

10688. MDS1 OG M1 M8 GLNG Golgi N linked glycosylation II sec GnTII complex
   2 UDP-N-acetyl-alpha-D-glucosamine + MDS1_OG_M1_M8_GNG_M3GNA3 => 2 H+ + 2 UDP + MDS1_OG_M1_M8_GNG_M3GNA4  (Golgi)

10689. MDS1 OG M1 M8 GLNG Golgi N linked glycosylation II sec GalT complex
   4 UDP-D-galactose + MDS1_OG_M1_M8_GNG_M3GNA4 => 4 UDP + MDS1_OG_M1_M8_GNG_M3GNA4G2  (Golgi)

10690. MDS1 OG M1 M8 GLNG Golgi N linked glycosylation II sec SiaT complex
   4 CMP-N-acetylneuraminate + MDS1_OG_M1_M8_GNG_M3GNA4G2 => 4 CMP + MDS1_OG_M1_M8_GNG_M3GNA4G2S2  (Golgi)

10691. MDS1 OG M1 M8 GNG M3GNA4G2S2 GLOG Golgi O linked manosylation I sec Kre2p ktr1p ktr3p complex
   12 GDP-alpha-D-mannose + MDS1_OG_M1_M8_GNG_M3GNA4G2S2 => 12 GDP + MDS1_OG_M1_M8_GNG_M3GNA4G2S2_GOG_G1  (Golgi)

10692. MDS1 OG M1 M8 GNG M3GNA4G2S2 GLOG Golgi O linked manosylation II sec Mnn1p complex
   8 GDP-alpha-D-mannose + MDS1_OG_M1_M8_GNG_M3GNA4G2S2_GOG_G1 => 8 GDP + MDS1_OG_M1_M8_GNG_M3GNA4G2S2_GOG_G2  (Golgi)

10693. MDS1_OG_M1_M8_GNG_M3GNA4G2S2_GOG_G2 Mature
   MDS1_OG_M1_M8_GNG_M3GNA4G2S2_GOG_G2 => MDS1_OG_M1_M8_GNG_M3GNA4G2S2_GOG_G2_mature  (Golgi)

10694. MGAT1_DSB_PDI_BIP_NEFS_complex Formation of folding complex with Kar2ATP and disulfide bond formation
   11.125 H2O + 11.125 ATP + MGAT1 => 11.125 H+ + 11.125 phosphate + 11.125 ADP + MGAT1_Kar2ATPcplx  (endoplasmic reticulum)

10695. MGAT1 DSB ERAD sec Dsk2p Rad23p Uba1p complex
   MGAT1_DSB_misf_G6 => MGAT1_misfolding  (cytoplasm)

10696. MGAT1_degradation_misfolding_c
   MGAT1_misfolding => MGAT1_subunit  (cytoplasm)

10697. r_MGAT1_subunit_degradation
   578 H2O + 578 ATP + MGAT1_subunit => 578 H+ + 578 phosphate + 22 L-glutamate + 6 L-methionine + 43 L-alanine + 26 L-glutamine + 578 ADP + 27 L-aspartate + 27 L-glycine + 41 L-arginine + 6 L-asparagine + 22 L-serine + 5 L-cysteine + 9 L-histidine + 16 L-isoleucine + 33 L-proline + 16 L-threonine + 13 L-tryptophan + 14 L-tyrosine + 46 L-leucine + 17 L-lysine + 25 L-phenylalanine + 32 L-valine  (cytoplasm)

10698. MGAT1_DSB Mature
   MGAT1_DSB => MGAT1_DSB_mature  (Golgi)

10699. ManII_degradation_misfolding_c
   ManII_misfolding => ManII_subunit  (cytoplasm)

10700. r_ManII_subunit_degradation
   1440 H2O + 1440 ATP + ManII_subunit => 1440 H+ + 1440 phosphate + 61 L-glutamate + 31 L-methionine + 60 L-alanine + 59 L-glutamine + 1440 ADP + 65 L-aspartate + 65 L-glycine + 66 L-arginine + 46 L-asparagine + 77 L-serine + 13 L-cysteine + 46 L-histidine + 47 L-isoleucine + 65 L-proline + 59 L-threonine + 21 L-tryptophan + 40 L-tyrosine + 113 L-leucine + 53 L-lysine + 47 L-phenylalanine + 75 L-valine  (cytoplasm)

10701. ManII OG M1 M8 GLNG Golgi N linked glycosylation I sec ManI complex
   3 H2O + ManII_OG_M1_M8 => 3 D-mannose + ManII_OG_M1_M8_M5  (Golgi)

10702. ManII OG M1 M8 GLNG Golgi N linked glycosylation II sec ManII complex
   H2O + ManII_OG_M1_M8_M5 => D-mannose + ManII_OG_M1_M8_M3  (Golgi)

10703. ManII OG M1 M8 GLNG Golgi N linked glycosylation III sec GnTI complex
   UDP-N-acetyl-alpha-D-glucosamine + ManII_OG_M1_M8_M3 => H+ + UDP + ManII_OG_M1_M8_GNG_M3GNA3  (Golgi)

10704. ManII OG M1 M8 GLNG Golgi N linked glycosylation II sec GnTII complex
   UDP-N-acetyl-alpha-D-glucosamine + ManII_OG_M1_M8_GNG_M3GNA3 => H+ + UDP + ManII_OG_M1_M8_GNG_M3GNA4  (Golgi)

10705. ManII OG M1 M8 GLNG Golgi N linked glycosylation II sec GalT complex
   2 UDP-D-galactose + ManII_OG_M1_M8_GNG_M3GNA4 => 2 UDP + ManII_OG_M1_M8_GNG_M3GNA4G2  (Golgi)

10706. ManII OG M1 M8 GLNG Golgi N linked glycosylation II sec SiaT complex
   2 CMP-N-acetylneuraminate + ManII_OG_M1_M8_GNG_M3GNA4G2 => 2 CMP + ManII_OG_M1_M8_GNG_M3GNA4G2S2  (Golgi)

10707. ManII OG M1 M8 GNG M3GNA4G2S2 GLOG Golgi O linked manosylation I sec Kre2p ktr1p ktr3p complex
   3 GDP-alpha-D-mannose + ManII_OG_M1_M8_GNG_M3GNA4G2S2 => 3 GDP + ManII_OG_M1_M8_GNG_M3GNA4G2S2_GOG_G1  (Golgi)

10708. ManII OG M1 M8 GNG M3GNA4G2S2 GLOG Golgi O linked manosylation II sec Mnn1p complex
   2 GDP-alpha-D-mannose + ManII_OG_M1_M8_GNG_M3GNA4G2S2_GOG_G1 => 2 GDP + ManII_OG_M1_M8_GNG_M3GNA4G2S2_GOG_G2  (Golgi)

10709. ManII_OG_M1_M8_GNG_M3GNA4G2S2_GOG_G2 Mature
   ManII_OG_M1_M8_GNG_M3GNA4G2S2_GOG_G2 => ManII_OG_M1_M8_GNG_M3GNA4G2S2_GOG_G2_mature  (Golgi)

10710. Mgat2_DSB_PDI_BIP_NEFS_complex Formation of folding complex with Kar2ATP and disulfide bond formation
   11.05 H2O + 11.05 ATP + Mgat2 => 11.05 H+ + 11.05 phosphate + 11.05 ADP + Mgat2_Kar2ATPcplx  (endoplasmic reticulum)

10711. Mgat2_degradation_misfolding_c
   Mgat2_misfolding => Mgat2_subunit  (cytoplasm)

10712. r_Mgat2_subunit_degradation
   574 H2O + 574 ATP + Mgat2_subunit => 574 H+ + 574 phosphate + 19 L-glutamate + 7 L-methionine + 26 L-alanine + 18 L-glutamine + 574 ADP + 28 L-aspartate + 22 L-glycine + 28 L-arginine + 16 L-asparagine + 27 L-serine + 12 L-cysteine + 14 L-histidine + 19 L-isoleucine + 26 L-proline + 19 L-threonine + 13 L-tryptophan + 18 L-tyrosine + 50 L-leucine + 28 L-lysine + 22 L-phenylalanine + 31 L-valine  (cytoplasm)

10713. Mgat2 DSB M8 GLNG Golgi N linked glycosylation I sec ManI complex
   6 H2O + Mgat2_DSB_M8 => 6 D-mannose + Mgat2_DSB_M8_M5  (Golgi)

10714. Mgat2 DSB M8 GLNG Golgi N linked glycosylation II sec ManII complex
   2 H2O + Mgat2_DSB_M8_M5 => 2 D-mannose + Mgat2_DSB_M8_M3  (Golgi)

10715. Mgat2 DSB M8 GLNG Golgi N linked glycosylation III sec GnTI complex
   2 UDP-N-acetyl-alpha-D-glucosamine + Mgat2_DSB_M8_M3 => 2 H+ + 2 UDP + Mgat2_DSB_M8_GNG_M3GNA3  (Golgi)

10716. Mgat2 DSB M8 GLNG Golgi N linked glycosylation II sec GnTII complex
   2 UDP-N-acetyl-alpha-D-glucosamine + Mgat2_DSB_M8_GNG_M3GNA3 => 2 H+ + 2 UDP + Mgat2_DSB_M8_GNG_M3GNA4  (Golgi)

10717. Mgat2 DSB M8 GLNG Golgi N linked glycosylation II sec GalT complex
   4 UDP-D-galactose + Mgat2_DSB_M8_GNG_M3GNA4 => 4 UDP + Mgat2_DSB_M8_GNG_M3GNA4G2  (Golgi)

10718. Mgat2 DSB M8 GLNG Golgi N linked glycosylation II sec SiaT complex
   4 CMP-N-acetylneuraminate + Mgat2_DSB_M8_GNG_M3GNA4G2 => 4 CMP + Mgat2_DSB_M8_GNG_M3GNA4G2S2  (Golgi)

10719. Mgat2_DSB_M8_GNG_M3GNA4G2S2 Mature
   Mgat2_DSB_M8_GNG_M3GNA4G2S2 => Mgat2_DSB_M8_GNG_M3GNA4G2S2_mature  (Golgi)

10720. ST3GAL3_DSB_PDI_BIP_NEFS_complex Formation of folding complex with Kar2ATP and disulfide bond formation
   9.375 H2O + 9.375 ATP + ST3GAL3 => 9.375 H+ + 9.375 phosphate + 9.375 ADP + ST3GAL3_Kar2ATPcplx  (endoplasmic reticulum)

10721. ST3GAL3_degradation_misfolding_c
   ST3GAL3_misfolding => ST3GAL3_subunit  (cytoplasm)

10722. r_ST3GAL3_subunit_degradation
   487 H2O + 487 ATP + ST3GAL3_subunit => 487 H+ + 487 phosphate + 20 L-glutamate + 9 L-methionine + 30 L-alanine + 8 L-glutamine + 487 ADP + 18 L-aspartate + 27 L-glycine + 23 L-arginine + 14 L-asparagine + 26 L-serine + 5 L-cysteine + 4 L-histidine + 20 L-isoleucine + 19 L-proline + 16 L-threonine + 7 L-tryptophan + 15 L-tyrosine + 45 L-leucine + 23 L-lysine + 22 L-phenylalanine + 25 L-valine  (cytoplasm)

10723. ST3GAL3 DSB M8 GLNG Golgi N linked glycosylation I sec ManI complex
   6 H2O + ST3GAL3_DSB_M8 => 6 D-mannose + ST3GAL3_DSB_M8_M5  (Golgi)

10724. ST3GAL3 DSB M8 GLNG Golgi N linked glycosylation II sec ManII complex
   2 H2O + ST3GAL3_DSB_M8_M5 => 2 D-mannose + ST3GAL3_DSB_M8_M3  (Golgi)

10725. ST3GAL3 DSB M8 GLNG Golgi N linked glycosylation III sec GnTI complex
   2 UDP-N-acetyl-alpha-D-glucosamine + ST3GAL3_DSB_M8_M3 => 2 H+ + 2 UDP + ST3GAL3_DSB_M8_GNG_M3GNA3  (Golgi)

10726. ST3GAL3 DSB M8 GLNG Golgi N linked glycosylation II sec GnTII complex
   2 UDP-N-acetyl-alpha-D-glucosamine + ST3GAL3_DSB_M8_GNG_M3GNA3 => 2 H+ + 2 UDP + ST3GAL3_DSB_M8_GNG_M3GNA4  (Golgi)

10727. ST3GAL3 DSB M8 GLNG Golgi N linked glycosylation II sec GalT complex
   4 UDP-D-galactose + ST3GAL3_DSB_M8_GNG_M3GNA4 => 4 UDP + ST3GAL3_DSB_M8_GNG_M3GNA4G2  (Golgi)

10728. ST3GAL3 DSB M8 GLNG Golgi N linked glycosylation II sec SiaT complex
   4 CMP-N-acetylneuraminate + ST3GAL3_DSB_M8_GNG_M3GNA4G2 => 4 CMP + ST3GAL3_DSB_M8_GNG_M3GNA4G2S2  (Golgi)

10729. ST3GAL3_DSB_M8_GNG_M3GNA4G2S2 Mature
   ST3GAL3_DSB_M8_GNG_M3GNA4G2S2 => ST3GAL3_DSB_M8_GNG_M3GNA4G2S2_mature  (Golgi)

10730. YAL007C ERAD misfold sec Kar2p complex
   5 H2O + 5 ATP + YAL007C => 5 H+ + 5 phosphate + 5 ADP + YAL007C_misf  (endoplasmic reticulum)

10731. YAL007C_ERAD2B
   YAL007C_misf => YAL007C_misf_G1  (endoplasmic reticulum)

10732. YAL007C_ER no real function3
   YAL007C_misf_G1 => YAL007C_misf_G2  (endoplasmic reticulum)

10733. YAL007C_ER no real function4
   YAL007C_misf_G2 => YAL007C_misf_G3  (endoplasmic reticulum)

10734. YAL007C_GPImisfoldII
   YAL007C_misf_G3 => YAL007C_misf_G4  (endoplasmic reticulum)

10735. YAL007C sec Cue1p Ubc6p Ubc7p Hrd1p Hrd3p Der1p complex
   YAL007C_misf_G4 => YAL007C_misf_G5  (endoplasmic reticulum)

10736. YAL007C_ERADM2_sec_Cue1p_Ubc6p_Ubc7p_Doa10p_complex
   YAL007C_misf_G4 => YAL007C_misf_G5  (endoplasmic reticulum)

10737. YAL007C_cycle_accumulation
   YAL007C_misf => YAL007C_misf2  (endoplasmic reticulum)

10738. YAL007C cycle accumulation sec acc kar2p complex
   50 H2O + 50 ATP + YAL007C_misf2 => 50 H+ + 50 phosphate + 50 ADP + YAL007C_misfolding_acc  (endoplasmic reticulum)

10739. YAL007C ERAD sec Dsk2p Rad23p Uba1p complex
   YAL007C_misf_G6 => YAL007C_misfolding  (cytoplasm)

10740. YAL007C_degradation_misfolding_c
   YAL007C_misfolding => YAL007C_subunit  (cytoplasm)

10741. r_YAL007C_subunit_degradation
   247 H2O + 247 ATP + YAL007C_subunit => 247 H+ + 247 phosphate + 13 L-glutamate + 3 L-methionine + 12 L-alanine + 5 L-glutamine + 247 ADP + 12 L-aspartate + 8 L-glycine + 6 L-arginine + 13 L-asparagine + 16 L-serine + 2 L-cysteine + L-histidine + 18 L-isoleucine + 3 L-proline + 15 L-threonine + 2 L-tryptophan + 9 L-tyrosine + 18 L-leucine + 13 L-lysine + 9 L-phenylalanine + 13 L-valine  (cytoplasm)

10742. YAL007C_COPII_TransM_ERGL1B_sec_Sec12p_Sar1p_Sec23p_Sec24p_Bet1p_Bos1p_complex Pre budding complex forming for soluble proteins
   H2O + GTP + YAL007C => H+ + phosphate + GDP + YAL007C_COP_coated  (endoplasmic reticulum)

10743. YAL007C Mature
   YAL007C => YAL007C_mature  (Golgi)

10744. YAR002C A ERAD misfold sec Kar2p complex
   6 H2O + 6 ATP + YAR002C_A => 6 H+ + 6 phosphate + 6 ADP + YAR002C_A_misf  (endoplasmic reticulum)

10745. YAR002C_A_ERAD2B
   YAR002C_A_misf => YAR002C_A_misf_G1  (endoplasmic reticulum)

10746. YAR002C_A_ER no real function3
   YAR002C_A_misf_G1 => YAR002C_A_misf_G2  (endoplasmic reticulum)

10747. YAR002C_A_ER no real function4
   YAR002C_A_misf_G2 => YAR002C_A_misf_G3  (endoplasmic reticulum)

10748. YAR002C A GPImisfoldII
   YAR002C_A_misf_G3 => YAR002C_A_misf_G4  (endoplasmic reticulum)

10749. YAR002C A sec Cue1p Ubc6p Ubc7p Hrd1p Hrd3p Der1p complex
   YAR002C_A_misf_G4 => YAR002C_A_misf_G5  (endoplasmic reticulum)

10750. YAR002C_A_ERADM2_sec_Cue1p_Ubc6p_Ubc7p_Doa10p_complex
   YAR002C_A_misf_G4 => YAR002C_A_misf_G5  (endoplasmic reticulum)

10751. YAR002C_A_cycle_accumulation
   YAR002C_A_misf => YAR002C_A_misf2  (endoplasmic reticulum)

10752. YAR002C A cycle accumulation sec acc kar2p complex
   60 H2O + 60 ATP + YAR002C_A_misf2 => 60 H+ + 60 phosphate + 60 ADP + YAR002C_A_misfolding_acc  (endoplasmic reticulum)

10753. YAR002C A ERAD sec Dsk2p Rad23p Uba1p complex
   YAR002C_A_misf_G6 => YAR002C_A_misfolding  (cytoplasm)

10754. YAR002C_A_degradation_misfolding_c
   YAR002C_A_misfolding => YAR002C_A_subunit  (cytoplasm)

10755. r_YAR002C_A_subunit_degradation
   256 H2O + 256 ATP + YAR002C_A_subunit => 256 H+ + 256 phosphate + 12 L-glutamate + 4 L-methionine + 16 L-alanine + 12 L-glutamine + 256 ADP + 15 L-aspartate + 14 L-glycine + 8 L-arginine + 5 L-asparagine + 11 L-serine + 3 L-cysteine + 6 L-histidine + 15 L-isoleucine + L-proline + 9 L-threonine + 4 L-tryptophan + 6 L-tyrosine + 16 L-leucine + 19 L-lysine + 10 L-phenylalanine + 12 L-valine  (cytoplasm)

10756. YAR002C_A_COPII_TransM_ERGL1B_sec_Sec12p_Sar1p_Sec23p_Sec24p_Bet1p_Bos1p_complex Pre budding complex forming for soluble proteins
   H2O + GTP + YAR002C_A => H+ + phosphate + GDP + YAR002C_A_COP_coated  (endoplasmic reticulum)

10757. YAR002C_A Mature
   YAR002C_A => YAR002C_A_mature  (Golgi)

10758. YBL040C ERAD misfold sec Kar2p complex
   6 H2O + 6 ATP + YBL040C => 6 H+ + 6 phosphate + 6 ADP + YBL040C_misf  (endoplasmic reticulum)

10759. YBL040C_ERAD2B
   YBL040C_misf => YBL040C_misf_G1  (endoplasmic reticulum)

10760. YBL040C_ER no real function3
   YBL040C_misf_G1 => YBL040C_misf_G2  (endoplasmic reticulum)

10761. YBL040C_ER no real function4
   YBL040C_misf_G2 => YBL040C_misf_G3  (endoplasmic reticulum)

10762. YBL040C_GPImisfoldII
   YBL040C_misf_G3 => YBL040C_misf_G4  (endoplasmic reticulum)

10763. YBL040C sec Cue1p Ubc6p Ubc7p Hrd1p Hrd3p Der1p complex
   YBL040C_misf_G4 => YBL040C_misf_G5  (endoplasmic reticulum)

10764. YBL040C_ERADM2_sec_Cue1p_Ubc6p_Ubc7p_Doa10p_complex
   YBL040C_misf_G4 => YBL040C_misf_G5  (endoplasmic reticulum)

10765. YBL040C_cycle_accumulation
   YBL040C_misf => YBL040C_misf2  (endoplasmic reticulum)

10766. YBL040C cycle accumulation sec acc kar2p complex
   60 H2O + 60 ATP + YBL040C_misf2 => 60 H+ + 60 phosphate + 60 ADP + YBL040C_misfolding_acc  (endoplasmic reticulum)

10767. YBL040C ERAD sec Dsk2p Rad23p Uba1p complex
   YBL040C_misf_G6 => YBL040C_misfolding  (cytoplasm)

10768. YBL040C_degradation_misfolding_c
   YBL040C_misfolding => YBL040C_subunit  (cytoplasm)

10769. r_YBL040C_subunit_degradation
   284 H2O + 284 ATP + YBL040C_subunit => 284 H+ + 284 phosphate + 5 L-glutamate + 8 L-methionine + 11 L-alanine + 5 L-glutamine + 284 ADP + 6 L-aspartate + 10 L-glycine + 8 L-arginine + 6 L-asparagine + 15 L-serine + 8 L-histidine + 21 L-isoleucine + 4 L-proline + 17 L-threonine + 5 L-tryptophan + 15 L-tyrosine + 33 L-leucine + 15 L-lysine + 18 L-phenylalanine + 10 L-valine  (cytoplasm)

10770. YBL040C_COPII_TransM_ERGL1B_sec_Sec12p_Sar1p_Sec23p_Sec24p_Bet1p_Bos1p_complex Pre budding complex forming for soluble proteins
   H2O + GTP + YBL040C => H+ + phosphate + GDP + YBL040C_COP_coated  (endoplasmic reticulum)

10771. YBL040C Mature
   YBL040C => YBL040C_mature  (Golgi)

10772. YBL050W ERAD misfold sec Kar2p complex
   7 H2O + 7 ATP + YBL050W => 7 H+ + 7 phosphate + 7 ADP + YBL050W_misf  (endoplasmic reticulum)

10773. YBL050W_ERAD2B
   YBL050W_misf => YBL050W_misf_G1  (endoplasmic reticulum)

10774. YBL050W_ER no real function3
   YBL050W_misf_G1 => YBL050W_misf_G2  (endoplasmic reticulum)

10775. YBL050W_ER no real function4
   YBL050W_misf_G2 => YBL050W_misf_G3  (endoplasmic reticulum)

10776. YBL050W_GPImisfoldII
   YBL050W_misf_G3 => YBL050W_misf_G4  (endoplasmic reticulum)

10777. YBL050W_Survaliancecplx formation of misfoled protein_Yos9p_Hrd3p_Hrd1p_Usa1p_Der1p
   YBL050W_misf_G4 => YBL050W_misf_G5  (endoplasmic reticulum)

10778. YBL050W_cycle_accumulation
   YBL050W_misf => YBL050W_misf2  (endoplasmic reticulum)

10779. YBL050W cycle accumulation sec acc kar2p complex
   70 H2O + 70 ATP + YBL050W_misf2 => 70 H+ + 70 phosphate + 70 ADP + YBL050W_misfolding_acc  (endoplasmic reticulum)

10780. YBL050W ERAD sec Dsk2p Rad23p Uba1p complex
   YBL050W_misf_G6 => YBL050W_misfolding  (cytoplasm)

10781. YBL050W_degradation_misfolding_c
   YBL050W_misfolding => YBL050W_subunit  (cytoplasm)

10782. r_YBL050W_subunit_degradation
   379 H2O + 379 ATP + YBL050W_subunit => 379 H+ + 379 phosphate + 24 L-glutamate + 5 L-methionine + 30 L-alanine + 15 L-glutamine + 379 ADP + 24 L-aspartate + 17 L-glycine + 10 L-arginine + 15 L-asparagine + 25 L-serine + 7 L-cysteine + 3 L-histidine + 14 L-isoleucine + 3 L-proline + 6 L-threonine + 3 L-tryptophan + 11 L-tyrosine + 30 L-leucine + 27 L-lysine + 15 L-phenylalanine + 9 L-valine  (cytoplasm)

10783. YBL050W_s_COPII_normal_ERGL1A_sec_Sec12p_Sar1p_Sec23p_Sec24p_Erv29p_Bet1p_Bos1p_complex Pre budding complex forming for soluble proteins
   H2O + GTP + YBL050W => H+ + phosphate + GDP + YBL050W_COP_coated  (endoplasmic reticulum)

10784. YBL050W Mature
   YBL050W => YBL050W_mature  (Golgi)

10785. YBR170C ERAD misfold sec Kar2p complex
   15 H2O + 15 ATP + YBR170C => 15 H+ + 15 phosphate + 15 ADP + YBR170C_misf  (endoplasmic reticulum)

10786. YBR170C_ERAD2B
   YBR170C_misf => YBR170C_misf_G1  (endoplasmic reticulum)

10787. YBR170C_ER no real function3
   YBR170C_misf_G1 => YBR170C_misf_G2  (endoplasmic reticulum)

10788. YBR170C_ER no real function4
   YBR170C_misf_G2 => YBR170C_misf_G3  (endoplasmic reticulum)

10789. YBR170C_GPImisfoldII
   YBR170C_misf_G3 => YBR170C_misf_G4  (endoplasmic reticulum)

10790. YBR170C_Survaliancecplx formation of misfoled protein_Yos9p_Hrd3p_Hrd1p_Usa1p_Der1p
   YBR170C_misf_G4 => YBR170C_misf_G5  (endoplasmic reticulum)

10791. YBR170C_cycle_accumulation
   YBR170C_misf => YBR170C_misf2  (endoplasmic reticulum)

10792. YBR170C cycle accumulation sec acc kar2p complex
   150 H2O + 150 ATP + YBR170C_misf2 => 150 H+ + 150 phosphate + 150 ADP + YBR170C_misfolding_acc  (endoplasmic reticulum)

10793. YBR170C ERAD sec Dsk2p Rad23p Uba1p complex
   YBR170C_misf_G6 => YBR170C_misfolding  (cytoplasm)

10794. YBR170C_degradation_misfolding_c
   YBR170C_misfolding => YBR170C_subunit  (cytoplasm)

10795. r_YBR170C_subunit_degradation
   754 H2O + 754 ATP + YBR170C_subunit => 754 H+ + 754 phosphate + 47 L-glutamate + 17 L-methionine + 25 L-alanine + 27 L-glutamine + 754 ADP + 34 L-aspartate + 39 L-glycine + 22 L-arginine + 30 L-asparagine + 52 L-serine + 10 L-cysteine + 18 L-histidine + 36 L-isoleucine + 24 L-proline + 25 L-threonine + 7 L-tryptophan + 22 L-tyrosine + 48 L-leucine + 40 L-lysine + 25 L-phenylalanine + 33 L-valine  (cytoplasm)

10796. YBR170C_s_COPII_normal_ERGL1A_sec_Sec12p_Sar1p_Sec23p_Sec24p_Erv29p_Bet1p_Bos1p_complex Pre budding complex forming for soluble proteins
   H2O + GTP + YBR170C => H+ + phosphate + GDP + YBR170C_COP_coated  (endoplasmic reticulum)

10797. YBR170C Mature
   YBR170C => YBR170C_mature  (Golgi)

10798. YBR170C_mature_GLER3_final demand
   YBR170C_mature => YBR170C_folding  (endoplasmic reticulum)

10799. YBR171W_degradation_misfolding_c
   YBR171W_misfolding => YBR171W_subunit  (cytoplasm)

10800. r_YBR171W_subunit_degradation
   240 H2O + 240 ATP + YBR171W_subunit => 240 H+ + 240 phosphate + 20 L-glutamate + 4 L-methionine + 9 L-alanine + 9 L-glutamine + 240 ADP + 6 L-aspartate + 5 L-glycine + 10 L-arginine + 9 L-asparagine + 13 L-serine + 3 L-cysteine + 2 L-histidine + 15 L-isoleucine + 4 L-proline + 4 L-threonine + 3 L-tryptophan + 7 L-tyrosine + 21 L-leucine + 20 L-lysine + 8 L-phenylalanine + 14 L-valine  (cytoplasm)

10801. YBR171W M8 GLNG Golgi N linked glycosylation I sec ManI complex
   6 H2O + YBR171W_M8 => 6 D-mannose + YBR171W_M8_M5  (Golgi)

10802. YBR171W M8 GLNG Golgi N linked glycosylation II sec ManII complex
   2 H2O + YBR171W_M8_M5 => 2 D-mannose + YBR171W_M8_M3  (Golgi)

10803. YBR171W M8 GLNG Golgi N linked glycosylation III sec GnTI complex
   2 UDP-N-acetyl-alpha-D-glucosamine + YBR171W_M8_M3 => 2 H+ + 2 UDP + YBR171W_M8_GNG_M3GNA3  (Golgi)

10804. YBR171W M8 GLNG Golgi N linked glycosylation II sec GnTII complex
   2 UDP-N-acetyl-alpha-D-glucosamine + YBR171W_M8_GNG_M3GNA3 => 2 H+ + 2 UDP + YBR171W_M8_GNG_M3GNA4  (Golgi)

10805. YBR171W M8 GLNG Golgi N linked glycosylation II sec GalT complex
   4 UDP-D-galactose + YBR171W_M8_GNG_M3GNA4 => 4 UDP + YBR171W_M8_GNG_M3GNA4G2  (Golgi)

10806. YBR171W M8 GLNG Golgi N linked glycosylation II sec SiaT complex
   4 CMP-N-acetylneuraminate + YBR171W_M8_GNG_M3GNA4G2 => 4 CMP + YBR171W_M8_GNG_M3GNA4G2S2  (Golgi)

10807. YBR171W_M8_GNG_M3GNA4G2S2 Mature
   YBR171W_M8_GNG_M3GNA4G2S2 => YBR171W_M8_GNG_M3GNA4G2S2_mature  (Golgi)

10808. YBR201W ERAD misfold sec Kar2p complex
   5 H2O + 5 ATP + YBR201W => 5 H+ + 5 phosphate + 5 ADP + YBR201W_misf  (endoplasmic reticulum)

10809. YBR201W_ERAD2B
   YBR201W_misf => YBR201W_misf_G1  (endoplasmic reticulum)

10810. YBR201W_ER no real function3
   YBR201W_misf_G1 => YBR201W_misf_G2  (endoplasmic reticulum)

10811. YBR201W_ER no real function4
   YBR201W_misf_G2 => YBR201W_misf_G3  (endoplasmic reticulum)

10812. YBR201W_GPImisfoldII
   YBR201W_misf_G3 => YBR201W_misf_G4  (endoplasmic reticulum)

10813. YBR201W sec Cue1p Ubc6p Ubc7p Hrd1p Hrd3p Der1p complex
   YBR201W_misf_G4 => YBR201W_misf_G5  (endoplasmic reticulum)

10814. YBR201W_ERADM2_sec_Cue1p_Ubc6p_Ubc7p_Doa10p_complex
   YBR201W_misf_G4 => YBR201W_misf_G5  (endoplasmic reticulum)

10815. YBR201W_cycle_accumulation
   YBR201W_misf => YBR201W_misf2  (endoplasmic reticulum)

10816. YBR201W cycle accumulation sec acc kar2p complex
   50 H2O + 50 ATP + YBR201W_misf2 => 50 H+ + 50 phosphate + 50 ADP + YBR201W_misfolding_acc  (endoplasmic reticulum)

10817. YBR201W ERAD sec Dsk2p Rad23p Uba1p complex
   YBR201W_misf_G6 => YBR201W_misfolding  (cytoplasm)

10818. YBR201W_degradation_misfolding_c
   YBR201W_misfolding => YBR201W_subunit  (cytoplasm)

10819. r_YBR201W_subunit_degradation
   247 H2O + 247 ATP + YBR201W_subunit => 247 H+ + 247 phosphate + 6 L-glutamate + 9 L-methionine + 7 L-alanine + 3 L-glutamine + 247 ADP + 8 L-aspartate + 12 L-glycine + 7 L-arginine + 12 L-asparagine + 14 L-serine + 3 L-cysteine + 3 L-histidine + 18 L-isoleucine + 7 L-proline + 5 L-threonine + 4 L-tryptophan + 14 L-tyrosine + 21 L-leucine + 10 L-lysine + 13 L-phenylalanine + 15 L-valine  (cytoplasm)

10820. YBR201W_COPII_TransM_ERGL1B_sec_Sec12p_Sar1p_Sec23p_Sec24p_Bet1p_Bos1p_complex Pre budding complex forming for soluble proteins
   H2O + GTP + YBR201W => H+ + phosphate + GDP + YBR201W_COP_coated  (endoplasmic reticulum)

10821. YBR201W Mature
   YBR201W => YBR201W_mature  (Golgi)

10822. YBR254C ERAD misfold sec Kar2p complex
   4 H2O + 4 ATP + YBR254C => 4 H+ + 4 phosphate + 4 ADP + YBR254C_misf  (endoplasmic reticulum)

10823. YBR254C_ERAD2B
   YBR254C_misf => YBR254C_misf_G1  (endoplasmic reticulum)

10824. YBR254C_ER no real function3
   YBR254C_misf_G1 => YBR254C_misf_G2  (endoplasmic reticulum)

10825. YBR254C_ER no real function4
   YBR254C_misf_G2 => YBR254C_misf_G3  (endoplasmic reticulum)

10826. YBR254C_GPImisfoldII
   YBR254C_misf_G3 => YBR254C_misf_G4  (endoplasmic reticulum)

10827. YBR254C_Survaliancecplx formation of misfoled protein_Yos9p_Hrd3p_Hrd1p_Usa1p_Der1p
   YBR254C_misf_G4 => YBR254C_misf_G5  (endoplasmic reticulum)

10828. YBR254C_cycle_accumulation
   YBR254C_misf => YBR254C_misf2  (endoplasmic reticulum)

10829. YBR254C cycle accumulation sec acc kar2p complex
   40 H2O + 40 ATP + YBR254C_misf2 => 40 H+ + 40 phosphate + 40 ADP + YBR254C_misfolding_acc  (endoplasmic reticulum)